One subsystem of Brevundimonas-naejangsanensis (paromita98/RECONSTRUCTION-OF-GENOME-SCALE-METABOLIC-MODEL), a genome-scale metabolic model of Brevundimonas naejangsanensis: 57 reactions and 5 genes.

1. 2,5-dioxopentanoate:NADP+ 5-oxidoreductase, EC 1.2.1.26
   H2O + NADP + 2,5-Dioxopentanoate ⇌ 2 H+ + NADPH + 2-Oxoglutarate  (cytosol)
   Genes: NZ_CP032707_1_1326563_1327969 or NZ_CP032707_1_1634255_1632834 or NZ_CP032707_1_2027115_2025856

2. Formyl-CoA hydrolase, EC 3.1.2.10
   H2O + Formyl-CoA → 2 H+ + CoA + Formate  (cytosol)

3. Acetaldehyde:NAD+ oxidoreductase, EC 1.2.1.5
   H2O + NAD + Acetaldehyde → 2 H+ + NADH + Acetate  (cytosol)
   Genes: NZ_CP032707_1_1326563_1327969 or NZ_CP032707_1_1634255_1632834 or NZ_CP032707_1_2027295_2025856

4. 3-aminopropanal:NAD+ oxidoreductase, EC 1.2.1.5
   2 H+ + NADH + beta-Alanine ⇌ H2O + NAD + 3-Aminopropanal  (cytosol)
   Genes: NZ_CP032707_1_1326563_1327969 or NZ_CP032707_1_1634255_1632834 or NZ_CP032707_1_2027295_2025856

5. Butanoate:CoA ligase (AMP-forming), EC 6.2.1.3
   ATP + CoA + Butyrate → PPi + H+ + AMP + Butyryl-CoA  (cytosol)

6. Palmitate:CoA ligase (AMP-forming), EC 6.2.1.3
   ATP + CoA + Palmitate → PPi + H+ + AMP + Palmitoyl-CoA  (cytosol)

7. D-Glyceraldehyde:NAD+ oxidoreductase, EC 1.2.1.3, 1.1.1.70
   H2O + NAD + D-Glyceraldehyde → 2 H+ + NADH + Glycerate  (cytosol)
   Genes: NZ_CP032707_1_1326563_1327969 or NZ_CP032707_1_1634255_1632834 or NZ_CP032707_1_2027295_2025856

8. 4-Aminobutyraldehyde:NAD+ oxidoreductase, EC 1.2.1.3, 1.1.1.70
   H2O + NADP + 4-Aminobutanal → 2 H+ + NADPH + GABA  (cytosol)
   Genes: NZ_CP032707_1_1326563_1327969 or NZ_CP032707_1_1634255_1632834 or NZ_CP032707_1_2027295_2025856

9. 4-aminobutanal:NAD+ 1-oxidoreductase, EC 1.2.1.3, 1.1.1.70
   H2O + NAD + 4-Aminobutanal → 2 H+ + NADH + GABA  (cytosol)
   Genes: NZ_CP032707_1_1326563_1327969 or NZ_CP032707_1_1634255_1632834 or NZ_CP032707_1_2027295_2025856

10. Indole-3-acetaldehyde:NAD+ oxidoreductase, EC 1.2.1.3, 1.1.1.70
   H2O + NAD + Indoleacetaldehyde ⇌ 2 H+ + NADH + Indoleacetate  (cytosol)
   Genes: NZ_CP032707_1_1326563_1327969 or NZ_CP032707_1_1634255_1632834 or NZ_CP032707_1_2027295_2025856

11. 2-Propyn-1-al:NAD+ oxidoreductase, EC 1.2.1.3, 1.1.1.70
   H2O + NAD + 2-Propyn-1-al ⇌ 2 H+ + NADH + Propynoate  (cytosol)
   Genes: NZ_CP032707_1_1326563_1327969 or NZ_CP032707_1_1634255_1632834 or NZ_CP032707_1_2027295_2025856

12. D-Glucuronolactone:NAD+ oxidoreductase, EC 1.2.1.3, 1.1.1.70
   2 H2O + NAD + Glucurone → 3 H+ + NADH + D-Glucarate  (cytosol)
   Genes: NZ_CP032707_1_1326563_1327969 or NZ_CP032707_1_1634255_1632834 or NZ_CP032707_1_2027295_2025856

13. 4-Trimethylammoniobutanal:NAD+ 1-oxidoreductase, EC 1.2.1.47
   H2O + NAD + 4-Trimethylammoniobutanal ⇌ 2 H+ + NADH + gamma-butyrobetaine  (cytosol)
   Genes: NZ_CP032707_1_1326563_1327969 or NZ_CP032707_1_1634273_1632831 or NZ_CP032707_1_2027115_2025856

14. 3,4-Dihydroxyphenylacetaldehyde:NAD+ oxidoreductase, EC 1.2.1.29
   H2O + NAD + Protocatechuatealdehyde ⇌ 2 H+ + NADH + Homoprotocatechuate  (cytosol)
   Genes: NZ_CP032707_1_1326563_1327969 or NZ_CP032707_1_1634255_1632834 or NZ_CP032707_1_2027295_2025856

15. (S)-Methylmalonate semialdehyde:NAD+ oxidoreductase, EC 1.2.1.3, 1.1.1.70
   H2O + NAD + 3-Oxo-2-methylpropanoate ⇌ 2 H+ + NADH + Methylmalonate  (cytosol)
   Genes: NZ_CP032707_1_1326563_1327969 or NZ_CP032707_1_1634255_1632834 or NZ_CP032707_1_2027295_2025856

16. Imidazole acetaldehyde:NAD+ oxidoreductase, EC 1.2.1.3, 1.1.1.70
   H2O + NAD + Imidazole acetaldehyde ⇌ 2 H+ + NADH + 4-Imidazoleacetate  (cytosol)
   Genes: NZ_CP032707_1_1326563_1327969 or NZ_CP032707_1_1634255_1632834 or NZ_CP032707_1_2027295_2025856

17. 3alpha,7alpha-Dihydroxy-5beta-cholestan-26-al:NAD+ oxidoreductase, EC 1.2.1.3, 1.1.1.70
   H2O + NAD + 3alpha,7alpha-Dihydroxy-5beta-cholestan-26-al ⇌ 2 H+ + NADH + 3alpha,7alpha-Dihydroxy-5beta-cholestanate  (cytosol)
   Genes: NZ_CP032707_1_1326563_1327969 or NZ_CP032707_1_1634255_1632834 or NZ_CP032707_1_2027295_2025856

18. 3,4-Dihydroxymandelaldehyde:NAD+ oxidoreductase, EC 1.2.1.5
   H2O + NAD + 3,4-Dihydroxymandelaldehyde ⇌ 2 H+ + NADH + Dihydroxymandelic acid  (cytosol)
   Genes: NZ_CP032707_1_1326563_1327969 or NZ_CP032707_1_1634255_1632834 or NZ_CP032707_1_2027295_2025856

19. 3-Methoxy-4-hydroxyphenylglycolaldehyde:NAD+ oxidoreductase, EC 1.2.1.5
   H2O + NAD + 3-Methoxy-4-hydroxyphenylglycolaldehyde ⇌ 2 H+ + NADH + Vanillylmandelic acid  (cytosol)
   Genes: NZ_CP032707_1_1326563_1327969 or NZ_CP032707_1_1634255_1632834 or NZ_CP032707_1_2027295_2025856

20. 5-Hydroxyindoleacetaldehyde:NAD+ oxidoreductase, EC 1.2.1.3, 1.1.1.70
   H2O + NAD + 5-Hydroxyindoleacetaldehyde ⇌ 2 H+ + NADH + 5-Hydroxyindoleacetate  (cytosol)
   Genes: NZ_CP032707_1_1326563_1327969 or NZ_CP032707_1_1634255_1632834 or NZ_CP032707_1_2027295_2025856

21. N4-Acetylaminobutanal:NAD+ oxidoreductase, EC 1.2.1.3, 1.1.1.70
   H2O + NAD + N4-Acetylaminobutanal ⇌ 2 H+ + NADH + 4-Acetamidobutanoate  (cytosol)
   Genes: NZ_CP032707_1_1326563_1327969 or NZ_CP032707_1_1634255_1632834 or NZ_CP032707_1_2027295_2025856

22. Chloroacetaldehyde:NAD+ oxidoreductase, EC 1.2.1.3, 1.1.1.70
   H2O + NAD + 2-Chloroethanal ⇌ 2 H+ + NADH + Chloroacetic acid  (cytosol)
   Genes: NZ_CP032707_1_1326563_1327969 or NZ_CP032707_1_1634255_1632834 or NZ_CP032707_1_2027295_2025856

23. Aldehyde:NAD+ oxidoreductase, EC 1.2.1.3, 1.1.1.70
   H2O + NAD + Perillaldehyde ⇌ 2 H+ + NADH + Perillic acid  (cytosol)
   Genes: NZ_CP032707_1_1326563_1327969 or NZ_CP032707_1_1634255_1632834 or NZ_CP032707_1_2027295_2025856

24. FACOAL140(ISO), EC 6.2.1.3
   ATP + CoA + fa1 → PPi + AMP + fa1coa  (cytosol)

25. FACOAL150(anteiso), EC 6.2.1.3
   ATP + CoA + fa4 → PPi + AMP + fa4coa  (cytosol)

26. FACOAL150(ISO), EC 6.2.1.3
   ATP + CoA + fa3 → PPi + AMP + fa3coa  (cytosol)

27. FACOAL160(ISO), EC 6.2.1.3
   ATP + CoA + fa6 → PPi + AMP + fa6coa  (cytosol)

28. FACOAL170(anteiso), EC 6.2.1.3
   ATP + CoA + fa12 → PPi + AMP + fa12coa  (cytosol)

29. FACOAL170(ISO), EC 6.2.1.3
   ATP + CoA + fa11 → PPi + AMP + fa11coa  (cytosol)

30. acyl-coenzyme A ligase, EC 6.2.1.3
   ATP + CoA + Myristic acid → PPi + H+ + AMP + Myristoyl-CoA  (cytosol)

31. fatty-acid-CoA ligase (decanoate transport via vectoral Co-A coupling), EC 6.2.1.3
   ATP [cytosol] + CoA [cytosol] + H+ [extracellular space] + Decanoate [extracellular space] → PPi [cytosol] + 2 H+ [cytosol] + AMP [cytosol] + Decanoyl-CoA [cytosol]

32. fatty-acid-CoA ligase (dodecanoate transport via vectoral Co-A coupling), EC 6.2.1.3
   ATP [cytosol] + CoA [cytosol] + H+ [extracellular space] + ddca [extracellular space] → PPi [cytosol] + 2 H+ [cytosol] + AMP [cytosol] + Lauroyl-CoA [cytosol]

33. fatty-acid-CoA ligase (tetradecanoate transport via vectoral Co-A coupling), EC 6.2.1.3
   ATP [cytosol] + CoA [cytosol] + H+ [extracellular space] + Myristic acid [extracellular space] → PPi [cytosol] + 2 H+ [cytosol] + AMP [cytosol] + Myristoyl-CoA [cytosol]

34. fatty-acid-CoA ligase (tetradecenoate transport via vectoral Co-A coupling), EC 6.2.1.3
   ATP [cytosol] + CoA [cytosol] + H+ [extracellular space] + tetradecenoate [extracellular space] → PPi [cytosol] + H+ [cytosol] + AMP [cytosol] + Tetradecenoyl-CoA [cytosol]

35. fatty-acid-CoA ligase (hexadecanoate transport via vectoral Co-A coupling), EC 6.2.1.3
   ATP [cytosol] + CoA [cytosol] + H+ [extracellular space] + Palmitate [extracellular space] → PPi [cytosol] + 2 H+ [cytosol] + AMP [cytosol] + Palmitoyl-CoA [cytosol]

36. fatty-acid-CoA ligase (hexadecenoate transport via vectoral Co-A coupling), EC 6.2.1.3
   ATP [cytosol] + CoA [cytosol] + H+ [extracellular space] + hexadecenoate [extracellular space] → PPi [cytosol] + H+ [cytosol] + AMP [cytosol] + Hexadecenoyl-CoA [cytosol]

37. fatty-acid-CoA ligase (octadecanoate transport via vectoral Co-A coupling), EC 6.2.1.3
   ATP [cytosol] + CoA [cytosol] + H+ [extracellular space] + ocdca [extracellular space] → PPi [cytosol] + 2 H+ [cytosol] + AMP [cytosol] + strcoa [cytosol]

38. fatty-acid-CoA ligase (octadecenoate transport via vectoral Co-A coupling), EC 6.2.1.3
   ATP [cytosol] + CoA [cytosol] + H+ [extracellular space] + octadecenoate [extracellular space] → PPi [cytosol] + H+ [cytosol] + AMP [cytosol] + Octadecenoyl-CoA [cytosol]

39. fatty-acid-CoA ligase (hexanoate transport via vectoral Co-A coupling), EC 6.2.1.3
   ATP [cytosol] + CoA [cytosol] + H+ [extracellular space] + Hexanoate [extracellular space] → PPi [cytosol] + 2 H+ [cytosol] + AMP [cytosol] + Hexanoyl-CoA [cytosol]

40. fatty-acid-CoA ligase (octanoate transport via vectoral Co-A coupling), EC 6.2.1.3
   ATP [cytosol] + CoA [cytosol] + H+ [extracellular space] + octanoate [extracellular space] → PPi [cytosol] + 2 H+ [cytosol] + AMP [cytosol] + Octanoyl-CoA [cytosol]

41. fatty-acid--CoA ligase (octadecynoate), EC 6.2.1.3
   ATP + CoA + octadecynoate → PPi + AMP + Octadecynoyl-CoA  (cytosol)

42. acyl-coenzyme A ligase, EC 6.2.1.3
   ATP + CoA + ocdca → PPi + H+ + AMP + strcoa  (cytosol)

43. acyl-coenzyme A ligase, EC 6.2.1.3
   ATP + CoA + ddca → PPi + H+ + AMP + Lauroyl-CoA  (cytosol)

44. fatty-acid--CoA ligase (decanoate), peroxisomal, EC 6.2.1.3
   ATP + CoA + Decanoate → PPi + H+ + AMP + Decanoyl-CoA  (cytosol)

45. 1-octanal dehydrogenase (NAD+), EC 1.2.1.3, 1.1.1.70
   H2O + NAD + octanal ⇌ 2 H+ + NADH + octanoate  (cytosol)
   Genes: NZ_CP032707_1_1326563_1327969 or NZ_CP032707_1_1634255_1632834 or NZ_CP032707_1_2027295_2025856

46. octanoyl-CoA ligase, EC 6.2.1.3
   ATP + CoA + octanoate → PPi + H+ + AMP + Octanoyl-CoA  (cytosol)

47. fatty aldehyde dehydrogenase, EC 1.2.1.3, 1.1.1.70
   H2O + NAD + 1-Octanal ⇌ 2 H+ + NADH + octanoate  (cytosol)
   Genes: NZ_CP032707_1_1326563_1327969 or NZ_CP032707_1_1634255_1632834 or NZ_CP032707_1_2027295_2025856

48. fatty-acid--CoA ligase (Iso-C16:1), EC 6.2.1.3
   ATP + CoA + Fatty acid (Iso-C16:1) ⇌ PPi + H+ + AMP + Iso-C16:1 CoA  (cytosol)

49. fatty-acid--CoA ligase (anteiso-C17:1), EC 6.2.1.3
   ATP + CoA + Fatty acid (Anteiso-C17:1) ⇌ PPi + H+ + AMP + Anteiso-C17:1 CoA  (cytosol)

50. fatty-acid--CoA ligase (Iso-C17:1), EC 6.2.1.3
   ATP + CoA + Fatty acid (Iso-C17:1) ⇌ PPi + H+ + AMP + Iso-C17:1 CoA  (cytosol)

51. fatty-acid--CoA ligase (Iso-C14:0), EC 6.2.1.3
   ATP + CoA + fa1 → PPi + AMP + Iso-C14:0 CoA  (cytosol)

52. fatty-acid--CoA ligase (anteiso-C15:0), EC 6.2.1.3
   ATP + CoA + fa4 → PPi + AMP + Anteiso-C15:0 CoA  (cytosol)

53. fatty-acid--CoA ligase (Iso-C15:0), EC 6.2.1.3
   ATP + CoA + fa3 → PPi + AMP + Iso-C15:0 CoA  (cytosol)

54. fatty-acid--CoA ligase (Iso-C16:0), EC 6.2.1.3
   ATP + CoA + fa6 → PPi + AMP + Iso-C16:0 CoA  (cytosol)

55. fatty-acid--CoA ligase (Iso-C17:0), EC 6.2.1.3
   ATP + CoA + fa11 → PPi + AMP + Iso-C17:0 CoA  (cytosol)

56. acyl coa transferase (c18:1(c9)), EC 6.2.1.3
   ATP + CoA + Oleate → PPi + H+ + AMP + cis-octadec-9-enoyl-coa  (cytosol)

57. 3-Butyn-1-al:NAD+ oxidoreductase, EC 1.2.1.3, 1.1.1.70
   H2O + NAD + 3-Butyn-1-al ⇌ 2 H+ + NADH + 3-Butynoate  (cytosol)
   Genes: NZ_CP032707_1_1326563_1327969 or NZ_CP032707_1_1634255_1632834 or NZ_CP032707_1_2027295_2025856

Subsystem: fatty acid alpha-oxidation II